Vitamin B6 metabolism in Ramlibacter tataouinensis (strain ATCC BAA-407 / DSM 14655 / LMG 21543 / TTB310)
Subsystem of Path2Models BMID000000141592, a genome-scale metabolic model of Ramlibacter tataouinensis (strain ATCC BAA-407 / DSM 14655 / LMG 21543 / TTB310). It holds 15 reactions and 12 genes.
The model assigns no subsystems; reactions are grouped by the KEGG pathway of their KEGG reaction, so a group may be only a fragment of its pathway. Arrows are two-way because the pipeline did not curate directions.

1. Pyridoxamine-5'-phosphate:oxygen oxidoreductase (deaminating), EC 1.4.3.5
   H2O + pyridoxamine 5'-phosphate(1-) + dioxygen ⇌ NH4(+) + pyridoxal 5'-phosphate + hydrogen peroxide  (intracellular)
   Genes: Rta_11180 or MetaCyc_GHCU_1155_MONOMER

2. Pyridoxamine:oxygen oxidoreductase (deaminating), EC 1.4.3.5
   H2O + dioxygen + pyridoxaminium(1+) ⇌ NH4(+) + hydrogen peroxide + pyridoxal  (intracellular)
   Genes: Rta_11180

3. Pyridoxine:oxygen oxidoreductase (deaminating), EC 1.1.3.12, 1.4.3.5
   dioxygen + pyridoxine ⇌ hydrogen peroxide + pyridoxal  (intracellular)
   Genes: Rta_11180

4. Pyridoxine:NADP+ 4-oxidoreductase, EC 1.1.1.65
   H(+) + pyridoxal + NADPH ⇌ pyridoxine + NADP(+)  (intracellular)
   Genes: Rta_11180

5. ATP:pyridoxine 5'-phosphotransferase, EC 2.7.1.-, 2.7.1.35
   H(+) + pyridoxine 5'-phosphate(2-) + ADP ⇌ ATP + pyridoxine  (intracellular)

6. ATP:pyridoxal 5'-phosphotransferase, EC 2.7.1.35
   H(+) + pyridoxal 5'-phosphate + ADP ⇌ ATP + pyridoxal  (intracellular)

7. Pyridoxine 5-phosphate:oxygen oxidoreductase, EC 1.4.3.5
   dioxygen + pyridoxine 5'-phosphate(2-) ⇌ pyridoxal 5'-phosphate + hydrogen peroxide  (intracellular)
   Genes: Rta_11180 or MetaCyc_GHCU_1155_MONOMER

8. pyridoxine 5'-phosphate synthase, EC 2.6.99.2
   H(+) + 2 H2O + pyridoxine 5'-phosphate(2-) + phosphate ⇌ 3-ammonio-2-oxopropyl phosphate(1-) + 1-deoxy-D-xylulose 5-phosphate(2-)  (intracellular)
   Genes: Rta_28380 or MetaCyc_GHCU_2912_MONOMER

9. R07406, EC 1.1.1.262
   2 H(+) + (2S)-2-amino-3-oxo-4-(phosphonatooxy)butanoate ⇌ 3-ammonio-2-oxopropyl phosphate(1-) + CO(2)  (intracellular)

10. ATP:pyridoxal 5'-phosphotransferase, EC 2.7.1.35
   H(+) + pyridoxamine 5'-phosphate(1-) + ADP ⇌ ATP + pyridoxaminium(1+)  (intracellular)

11. O-Phospho-4-hydroxy-L-threonine phospho-lyase (adding water), EC 4.2.3.1
   H2O + 4-(phosphonooxy)-L-threonine ⇌ 4-hydroxy-L-threonine + phosphate  (intracellular)
   Genes: Rta_24010

12. NAD-dependent threonine 4-phosphate dehydrogenase, EC 1.1.1.262
   2 H(+) + NADH(2-) + (2S)-2-amino-3-oxo-4-(phosphonatooxy)butanoate ⇌ 4-(phosphonooxy)-L-threonine + NAD(+)  (intracellular)
   Genes: Rta_08400 or Rta_15900 or Rta_16730

13. 4-phospho-D-erythronate:NAD+ 2-oxidoreductase, EC 1.1.1.290
   H(+) + NADH(2-) + (R)-3-hydroxy-2-oxo-4-(phosphonatoooxy)butanoate ⇌ 4-O-phosphonato-D-erythronate(3-) + NAD(+)  (intracellular)
   Genes: MetaCyc_GHCU_1738_MONOMER

14. D-erythrose 4-phosphate:NAD+ oxidoreductase, EC 1.2.1.72
   H2O + D-erythrose 4-phosphate(2-) + NAD(+) ⇌ 2 H(+) + NADH(2-) + 4-O-phosphonato-D-erythronate(3-)  (intracellular)
   Genes: MetaCyc_GHCU_3877_MONOMER

15. O-Phospho-4-hydroxy-L-threonine:2-oxoglutarate aminotransferase, EC 2.6.1.52
   2-oxoglutarate + 4-(phosphonooxy)-L-threonine ⇌ (R)-3-hydroxy-2-oxo-4-(phosphonatoooxy)butanoate + L-glutamate  (intracellular)
   Genes: Rta_27970 or MetaCyc_GHCU_2871_MONOMER